One subsystem of Latilactobacillus_curvatus_ELA204093_testmultiplegenomes (TheMEMOLab/SalmonMicrobialGenomeAtlas_SMGA), a genome-scale metabolic model of Latilactobacillus curvatus: 5 reactions and 6 genes.

- ATP + D-Galactose => ADP + D-galactopyranose 1-phosphate + proton in the cytosol. Galactokinase, encoded by Latilactobacillus_curvatus_ELA204093__testmultiplegenomes.RAST.CDS.1139.
- D-galactopyranose 1-phosphate + proton + UTP <=> Diphosphate + UDP-D-galactose(2-) in the cytosol. Galactose-1-Phosphate Uridylyltransferase (EC 2.7.7.10, 2.7.7.64), encoded by Latilactobacillus_curvatus_ELA204093__testmultiplegenomes.RAST.CDS.1141.
- UDPglucose <=> UDP-D-galactose(2-) in the cytosol. UDPglucose 4-Epimerase (EC 5.1.3.2), encoded by Latilactobacillus_curvatus_ELA204093__testmultiplegenomes.RAST.CDS.1631 or Latilactobacillus_curvatus_ELA204093__testmultiplegenomes.RAST.CDS.1873 or Latilactobacillus_curvatus_ELA204093__testmultiplegenomes.RAST.CDS.1140.
- D-galactopyranose 1-phosphate + UDPglucose <=> D-Glucose 1-phosphate + UDP-D-galactose(2-) in the cytosol. UDPglucose-Hexose-1-Phosphate Uridylyltransferase (EC 2.7.7.12), encoded by Latilactobacillus_curvatus_ELA204093__testmultiplegenomes.RAST.CDS.1141.
- D-Glucose 1-phosphate + proton + UTP <=> Diphosphate + UDPglucose in the cytosol. UTP-Glucose-1-Phosphate Uridylyltransferase, encoded by Latilactobacillus_curvatus_ELA204093__testmultiplegenomes.RAST.CDS.1853.

Subsystem: Galactose metabolism